One subsystem of blankName (bioengtaltech/eciYali5-GEM), a genome-scale metabolic model of Yarrowia lipolytica CLIB122: 127 reactions and 18 genes.

reaction | equation | compartment | EC | gene rule | PMID
acetyl-CoA C-acyltransferase (palmitoyl-CoA) | 3-oxooctadecanoyl-CoA [peroxisome] + CoA [peroxisome] + 0.808164 prot_Q05493 [cytoplasm] => acetyl-CoA [peroxisome] + palmitoyl-CoA [peroxisome] | several | - | YALI0E18568g | -
acyl-CoA oxidase (hexadecanoyl-CoA) | palmitoyl-CoA [peroxisome] + oxygen [peroxisome] + 0.277813 prot_O74936 [cytoplasm] => hydrogen peroxide [peroxisome] + hexadec-2-enoyl-CoA [peroxisome] | several | - | YALI0D24750g | -
acyl-CoA oxidase (decanoyl-CoA) | decanoyl-CoA [peroxisome] + oxygen [peroxisome] + 1.16639 prot_O74936 [cytoplasm] => hydrogen peroxide [peroxisome] + trans-dec-2-enoyl-CoA [peroxisome] | several | - | YALI0D24750g | -
acyl-CoA oxidase (dodecanoyl-CoA) | lauroyl-CoA [peroxisome] + oxygen [peroxisome] + 1.19967 prot_O74936 [cytoplasm] => hydrogen peroxide [peroxisome] + trans-dodec-2-enoyl-CoA [peroxisome] | several | - | YALI0D24750g | -
acyl-CoA oxidase (hexacosanoyl-CoA) | oxygen [peroxisome] + hexacosanoyl-CoA [peroxisome] + 1.37745 prot_O74936 [cytoplasm] => hydrogen peroxide [peroxisome] + trans-hexacos-2-enoyl-CoA [peroxisome] | several | - | YALI0D24750g | -
acyl-CoA oxidase (tetradecanoyl-CoA) | myristoyl-CoA [peroxisome] + oxygen [peroxisome] + 1.23056 prot_O74936 [cytoplasm] => hydrogen peroxide [peroxisome] + trans-tetradec-2-enoyl-CoA [peroxisome] | several | - | YALI0D24750g | -
fatty-acyl-CoA synthase (n-C16:0CoA) | 21 H+_p+1 + 7 malonyl-CoA + 14 NADPH + acetyl-CoA + 6.42353 prot_P34229 + 5.59487 prot_Q6CE16 => palmitoyl-CoA + 7 H2O + 14 NADP(+) + 7 CoA + 7 CO2 | cytoplasm | - | YALI0B15059g and YALI0B19382g | -
fatty-acyl-CoA synthase (n-C18:0CoA) | 24 H+_p+1 + 8 malonyl-CoA + 16 NADPH + acetyl-CoA + 6.42353 prot_P34229 + 5.59487 prot_Q6CE16 => stearoyl-CoA + 8 H2O + 16 NADP(+) + 8 CoA + 8 CO2 | cytoplasm | - | YALI0B15059g and YALI0B19382g | -
fatty-acid--CoA ligase (dodecanoate), ER membrane | ATP [endoplasmic reticulum membrane] + laurate [endoplasmic reticulum membrane] + CoA [endoplasmic reticulum membrane] + 0.824184 prot_Q6C8Q3 [cytoplasm] => lauroyl-CoA [endoplasmic reticulum membrane] + AMP [endoplasmic reticulum membrane] + diphosphate [endoplasmic reticulum membrane] | several | - | YALI0D17864g | -
fatty-acid--CoA ligase (tetradecanoate), ER membrane | ATP [endoplasmic reticulum membrane] + myristate [endoplasmic reticulum membrane] + CoA [endoplasmic reticulum membrane] + 0.824184 prot_Q6C8Q3 [cytoplasm] => myristoyl-CoA [endoplasmic reticulum membrane] + AMP [endoplasmic reticulum membrane] + diphosphate [endoplasmic reticulum membrane] | several | - | YALI0D17864g | -
fatty-acid--CoA ligase (hexadecanoate), ER membrane | ATP [endoplasmic reticulum membrane] + palmitate [endoplasmic reticulum membrane] + CoA [endoplasmic reticulum membrane] + 0.824184 prot_Q6C8Q3 [cytoplasm] => palmitoyl-CoA [endoplasmic reticulum membrane] + AMP [endoplasmic reticulum membrane] + diphosphate [endoplasmic reticulum membrane] | several | - | YALI0D17864g | -
fatty-acid--CoA ligase (hexadecenoate), ER membrane | ATP [endoplasmic reticulum membrane] + palmitoleate [endoplasmic reticulum membrane] + CoA [endoplasmic reticulum membrane] + 0.824184 prot_Q6C8Q3 [cytoplasm] => AMP [endoplasmic reticulum membrane] + palmitoleoyl-CoA [endoplasmic reticulum membrane] + diphosphate [endoplasmic reticulum membrane] | several | - | YALI0D17864g | -
fatty-acid--CoA ligase (octadecanoate), ER membrane | ATP [endoplasmic reticulum membrane] + stearate [endoplasmic reticulum membrane] + CoA [endoplasmic reticulum membrane] + 0.824184 prot_Q6C8Q3 [cytoplasm] => stearoyl-CoA [endoplasmic reticulum membrane] + AMP [endoplasmic reticulum membrane] + diphosphate [endoplasmic reticulum membrane] | several | - | YALI0D17864g | -
fatty-acid--CoA ligase (octadecenoate), ER membrane | ATP [endoplasmic reticulum membrane] + oleate [endoplasmic reticulum membrane] + CoA [endoplasmic reticulum membrane] + 0.824184 prot_Q6C8Q3 [cytoplasm] => AMP [endoplasmic reticulum membrane] + oleoyl-CoA [endoplasmic reticulum membrane] + diphosphate [endoplasmic reticulum membrane] | several | - | YALI0D17864g | -
fatty-acid--CoA ligase (dodecanoate), lipid particle | ATP [lipid particle] + laurate [lipid particle] + CoA [lipid particle] + 0.824184 prot_Q6C8Q3 [cytoplasm] => AMP [lipid particle] + lauroyl-CoA [lipid particle] + diphosphate [lipid particle] | several | - | YALI0D17864g | -
fatty-acid--CoA ligase (tetradecanoate), lipid particle | ATP [lipid particle] + myristate [lipid particle] + CoA [lipid particle] + 0.824184 prot_Q6C8Q3 [cytoplasm] => AMP [lipid particle] + myristoyl-CoA [lipid particle] + diphosphate [lipid particle] | several | - | YALI0D17864g | -
fatty-acid--CoA ligase (hexadecanoate), lipid particle | ATP [lipid particle] + palmitate [lipid particle] + CoA [lipid particle] + 0.824184 prot_Q6C8Q3 [cytoplasm] => AMP [lipid particle] + palmitoyl-CoA [lipid particle] + diphosphate [lipid particle] | several | - | YALI0D17864g | -
fatty-acid--CoA ligase (hexadecenoate), lipid particle | ATP [lipid particle] + palmitoleate [lipid particle] + CoA [lipid particle] + 0.824184 prot_Q6C8Q3 [cytoplasm] => AMP [lipid particle] + palmitoleoyl-CoA [lipid particle] + diphosphate [lipid particle] | several | - | YALI0D17864g | -
fatty-acid--CoA ligase (octadecanoate), lipid particle | ATP [lipid particle] + stearate [lipid particle] + CoA [lipid particle] + 0.824184 prot_Q6C8Q3 [cytoplasm] => AMP [lipid particle] + stearoyl-CoA [lipid particle] + diphosphate [lipid particle] | several | - | YALI0D17864g | -
fatty-acid--CoA ligase (octadecenoate), lipid particle | ATP [lipid particle] + oleate [lipid particle] + CoA [lipid particle] + 0.824184 prot_Q6C8Q3 [cytoplasm] => AMP [lipid particle] + oleoyl-CoA [lipid particle] + diphosphate [lipid particle] | several | - | YALI0D17864g | -
fatty-acid--CoA ligase (hexadecenoate), peroxisome | palmitoleate [peroxisome] + CoA [peroxisome] + ATP [peroxisome] + 15.7304 prot_Q6C5Q8 [cytoplasm] => palmitoleoyl-CoA [peroxisome] + AMP [peroxisome] + diphosphate [peroxisome] | several | - | YALI0E16016g | -
acyl-CoA oxidase (palmitoleoyl-CoA) | palmitoleoyl-CoA [peroxisome] + oxygen [peroxisome] + 2.32789 prot_O74935 [cytoplasm] => trans-2,cis-9-hexadecadienoyl-CoA [peroxisome] + hydrogen peroxide [peroxisome] | several | - | YALI0F10857g | -
2-enoyl-CoA hydratase (3-hydroxy-cis-hexadec-9-enoyl-CoA) | trans-2,cis-9-hexadecadienoyl-CoA [peroxisome] + H2O [peroxisome] + 0.375386 prot_F2Z6I5 [cytoplasm] => (R)-3-hydroxy-cis-hexadec-9-enoyl-CoA [peroxisome] | several | - | YALI0E15378g | -
3-hydroxyacyl-CoA dehydrogenase (3-oxo-cis-hexadec-9-enoyl-CoA) | NAD [peroxisome] + (R)-3-hydroxy-cis-hexadec-9-enoyl-CoA [peroxisome] + 0.375386 prot_F2Z6I5 [cytoplasm] => H+_p+1 [peroxisome] + NADH [peroxisome] + 3-oxo-cis-hexadec-9-enoyl-CoA [peroxisome] | several | - | YALI0E15378g | -
3-hydroxyacyl-CoA dehydrogenase (3-oxohexacosanoyl-CoA) (reversible) | H+_p+1 [peroxisome] + NADH [peroxisome] + 3-oxohexacosanoyl-CoA [peroxisome] + 1.8636 prot_F2Z6I5 [cytoplasm] => NAD [peroxisome] + (R)-3-hydroxyhexacosanoyl-CoA [peroxisome] | several | - | YALI0E15378g | -
3-hydroxyacyl-CoA dehydrogenase (3-oxohexacosanoyl-CoA) | NAD [peroxisome] + (R)-3-hydroxyhexacosanoyl-CoA [peroxisome] + 2.56365 prot_F2Z6I5 [cytoplasm] => H+_p+1 [peroxisome] + NADH [peroxisome] + 3-oxohexacosanoyl-CoA [peroxisome] | several | - | YALI0E15378g | -
2,4-dienoyl-CoA reductase (trans-2,trans-4-dodecadienoyl-CoA) | H+_p+1 [peroxisome] + trans-2,trans-4-dodecadienoyl-CoA [peroxisome] + NADPH [peroxisome] + 0.222468 prot_Q6CD80 [cytoplasm] => trans-dodec-3-enoyl-CoA [peroxisome] + NADP(+) [peroxisome] | several | - | YALI0C03003g | -
delta3,delta2-enoyl-CoA isomerase (trans-dodec-3-enoyl-CoA) | trans-dodec-3-enoyl-CoA [peroxisome] + 0.00182455 prot_Q6CF43 [cytoplasm] => trans-dodec-2-enoyl-CoA [peroxisome] | several | - | YALI0B10406g | -
2,4-dienoyl-CoA reductase (trans-2,trans-4-dodecadienoyl-CoA) | H+_p+1 [peroxisome] + trans-2,trans-4-dodecadienoyl-CoA [peroxisome] + NADPH [peroxisome] + 0.221501 prot_Q6CAL6 [cytoplasm] => trans-dodec-3-enoyl-CoA [peroxisome] + NADP(+) [peroxisome] | several | - | YALI0D01694g | -
2,4-dienoyl-CoA reductase (trans-2,trans-4-dodecadienoyl-CoA) | H+_p+1 [peroxisome] + trans-2,trans-4-dodecadienoyl-CoA [peroxisome] + NADPH [peroxisome] + 0.219026 prot_Q6C5X5 [cytoplasm] => trans-dodec-3-enoyl-CoA [peroxisome] + NADP(+) [peroxisome] | several | - | YALI0E14322g | -
2,4-dienoyl-CoA reductase (trans-2,trans-4-tetradecadienoyl-CoA) | H+_p+1 [peroxisome] + trans-2,trans-4-tetradecadienoyl-CoA [peroxisome] + NADPH [peroxisome] + 0.222468 prot_Q6CD80 [cytoplasm] => trans-tetradec-3-enoyl-CoA [peroxisome] + NADP(+) [peroxisome] | several | - | YALI0C03003g | -
delta3,delta2-enoyl-CoA isomerase (trans-tetradec-3-enoyl-CoA) | trans-tetradec-3-enoyl-CoA [peroxisome] + 0.00182455 prot_Q6CF43 [cytoplasm] => trans-tetradec-2-enoyl-CoA [peroxisome] | several | - | YALI0B10406g | -
2,4-dienoyl-CoA reductase (trans-2,trans-4-tetradecadienoyl-CoA) | H+_p+1 [peroxisome] + trans-2,trans-4-tetradecadienoyl-CoA [peroxisome] + NADPH [peroxisome] + 0.221501 prot_Q6CAL6 [cytoplasm] => trans-tetradec-3-enoyl-CoA [peroxisome] + NADP(+) [peroxisome] | several | - | YALI0D01694g | -
2,4-dienoyl-CoA reductase (trans-2,trans-4-tetradecadienoyl-CoA) | H+_p+1 [peroxisome] + trans-2,trans-4-tetradecadienoyl-CoA [peroxisome] + NADPH [peroxisome] + 0.219026 prot_Q6C5X5 [cytoplasm] => trans-tetradec-3-enoyl-CoA [peroxisome] + NADP(+) [peroxisome] | several | - | YALI0E14322g | -
acetyl-CoA C-acyltransferase (tetracosanoyl-CoA) | CoA [peroxisome] + 3-oxohexacosanoyl-CoA [peroxisome] + 1.86259 prot_Q05493 [cytoplasm] => acetyl-CoA [peroxisome] + tetracosanoyl-CoA [peroxisome] | several | - | YALI0E18568g | -
acyl-CoA oxidase (tetracosanoyl-CoA) | tetracosanoyl-CoA [peroxisome] + oxygen [peroxisome] + 2.40768 prot_O74935 [cytoplasm] => trans-tetracos-2-enoyl-CoA [peroxisome] + hydrogen peroxide [peroxisome] | several | - | YALI0F10857g | -
2-enoyl-CoA hydratase (3-hydroxytetracosanoyl-CoA) | trans-tetracos-2-enoyl-CoA [peroxisome] + H2O [peroxisome] + 0.375386 prot_F2Z6I5 [cytoplasm] => (R)-3-hydroxytetracosanoyl-CoA [peroxisome] | several | - | YALI0E15378g | -
3-hydroxyacyl-CoA dehydrogenase (3-oxotetracosanoyl-CoA) | NAD [peroxisome] + (R)-3-hydroxytetracosanoyl-CoA [peroxisome] + 2.52688 prot_F2Z6I5 [cytoplasm] => H+_p+1 [peroxisome] + NADH [peroxisome] + 3-oxotetracosanoyl-CoA [peroxisome] | several | - | YALI0E15378g | -
acetyl-CoA C-acyltransferase (docosanoyl-CoA) | 3-oxotetracosanoyl-CoA [peroxisome] + CoA [peroxisome] + 1.86259 prot_Q05493 [cytoplasm] => docosanoyl-CoA [peroxisome] + acetyl-CoA [peroxisome] | several | - | YALI0E18568g | -
acyl-CoA oxidase (docosanoyl-CoA) | docosanoyl-CoA [peroxisome] + oxygen [peroxisome] + 2.37506 prot_O74935 [cytoplasm] => trans-docos-2-enoyl-CoA [peroxisome] + hydrogen peroxide [peroxisome] | several | - | YALI0F10857g | -
2-enoyl-CoA hydratase (3-hydroxydocosanoyl-CoA) | trans-docos-2-enoyl-CoA [peroxisome] + H2O [peroxisome] + 2.85969 prot_F2Z6I5 [cytoplasm] => (R)-3-hydroxydocosanoyl-CoA [peroxisome] | several | - | YALI0E15378g | -
3-hydroxyacyl-CoA dehydrogenase (3-oxodocosanoyl-CoA) | NAD [peroxisome] + (R)-3-hydroxydocosanoyl-CoA [peroxisome] + 2.48774 prot_F2Z6I5 [cytoplasm] => H+_p+1 [peroxisome] + NADH [peroxisome] + 3-oxodocosanoyl-CoA [peroxisome] | several | - | YALI0E15378g | -
acetyl-CoA C-acyltransferase (icosanoyl-CoA) | 3-oxodocosanoyl-CoA [peroxisome] + CoA [peroxisome] + 1.86259 prot_Q05493 [cytoplasm] => icosanoyl-CoA [peroxisome] + acetyl-CoA [peroxisome] | several | - | YALI0E18568g | -
acyl-CoA oxidase (icosanoyl-CoA) | icosanoyl-CoA [peroxisome] + oxygen [peroxisome] + 2.3417 prot_O74935 [cytoplasm] => trans-icos-2-enoyl-CoA [peroxisome] + hydrogen peroxide [peroxisome] | several | - | YALI0F10857g | -
2-enoyl-CoA hydratase (3-hydroxyicosanoyl-CoA) | trans-icos-2-enoyl-CoA [peroxisome] + H2O [peroxisome] + 0.375386 prot_F2Z6I5 [cytoplasm] => (R)-3-hydroxyicosanoyl-CoA [peroxisome] | several | - | YALI0E15378g | -
3-hydroxyacyl-CoA dehydrogenase (3-oxoicosanoyl-CoA) | NAD [peroxisome] + (R)-3-hydroxyicosanoyl-CoA [peroxisome] + 2.44604 prot_F2Z6I5 [cytoplasm] => H+_p+1 [peroxisome] + NADH [peroxisome] + 3-oxoicosanoyl-CoA [peroxisome] | several | - | YALI0E15378g | -
acetyl-CoA C-acyltransferase (stearoyl-CoA) | 3-oxoicosanoyl-CoA [peroxisome] + CoA [peroxisome] + 1.86259 prot_Q05493 [cytoplasm] => acetyl-CoA [peroxisome] + stearoyl-CoA [peroxisome] | several | - | YALI0E18568g | -
acyl-CoA oxidase (octadecanoyl-CoA) | oxygen [peroxisome] + stearoyl-CoA [peroxisome] + 1.28613 prot_O74936 [cytoplasm] => hydrogen peroxide [peroxisome] + trans-octadec-2-enoyl-CoA [peroxisome] | several | - | YALI0D24750g | -
2-enoyl-CoA hydratase (3-hydroxyicosanoyl-CoA) | trans-icos-2-enoyl-CoA [peroxisome] + H2O [peroxisome] + 0.0586375 prot_Q6C203 [cytoplasm] => (R)-3-hydroxyicosanoyl-CoA [peroxisome] | several | - | YALI0F11935g | -
acyl-CoA oxidase (icosanoyl-CoA) | icosanoyl-CoA + oxygen => trans-icos-2-enoyl-CoA + hydrogen peroxide | peroxisome | - | YALI0D27654g | -
acyl-CoA oxidase (icosanoyl-CoA) | icosanoyl-CoA [peroxisome] + oxygen [peroxisome] + 2.40291 prot_F2Z630 [cytoplasm] => trans-icos-2-enoyl-CoA [peroxisome] + hydrogen peroxide [peroxisome] | several | - | YALI0C23859g | -
2-enoyl-CoA hydratase (3-hydroxydocosanoyl-CoA) | trans-docos-2-enoyl-CoA [peroxisome] + H2O [peroxisome] + 6.48121 prot_Q6C203 [cytoplasm] => (R)-3-hydroxydocosanoyl-CoA [peroxisome] | several | - | YALI0F11935g | -
acyl-CoA oxidase (docosanoyl-CoA) | docosanoyl-CoA + oxygen => trans-docos-2-enoyl-CoA + hydrogen peroxide | peroxisome | - | YALI0D27654g | -
acyl-CoA oxidase (docosanoyl-CoA) | docosanoyl-CoA [peroxisome] + oxygen [peroxisome] + 2.42403 prot_F2Z630 [cytoplasm] => trans-docos-2-enoyl-CoA [peroxisome] + hydrogen peroxide [peroxisome] | several | - | YALI0C23859g | -
2-enoyl-CoA hydratase (3-hydroxytetracosanoyl-CoA) | trans-tetracos-2-enoyl-CoA [peroxisome] + H2O [peroxisome] + 0.0586375 prot_Q6C203 [cytoplasm] => (R)-3-hydroxytetracosanoyl-CoA [peroxisome] | several | - | YALI0F11935g | -
acyl-CoA oxidase (tetracosanoyl-CoA) | tetracosanoyl-CoA + oxygen => trans-tetracos-2-enoyl-CoA + hydrogen peroxide | peroxisome | - | YALI0D27654g | -
acyl-CoA oxidase (tetracosanoyl-CoA) | tetracosanoyl-CoA [peroxisome] + oxygen [peroxisome] + 2.45445 prot_F2Z630 [cytoplasm] => trans-tetracos-2-enoyl-CoA [peroxisome] + hydrogen peroxide [peroxisome] | several | - | YALI0C23859g | -
acetyl-CoA C-acyltransferase (cis-tetradec-7-enoyl-CoA) | 3-oxo-cis-hexadec-9-enoyl-CoA [peroxisome] + CoA [peroxisome] + 1.86259 prot_Q05493 [cytoplasm] => cis-tetradec-7-enoyl-CoA [peroxisome] + acetyl-CoA [peroxisome] | several | - | YALI0E18568g | -
acyl-CoA oxidase (cis-tetradec-7-enoyl-CoA) | cis-tetradec-7-enoyl-CoA [peroxisome] + oxygen [peroxisome] + 2.54466 prot_O74935 [cytoplasm] => trans-2,cis-7-tetradecadienoyl-CoA [peroxisome] + hydrogen peroxide [peroxisome] | several | - | YALI0F10857g | -
2-enoyl-CoA hydratase (3-hydroxy-cis-tetradec-7-enoyl-CoA) | trans-2,cis-7-tetradecadienoyl-CoA [peroxisome] + H2O [peroxisome] + 0.375386 prot_F2Z6I5 [cytoplasm] => (R)-3-hydroxy-cis-tetradec-7-enoyl-CoA [peroxisome] | several | - | YALI0E15378g | -
3-hydroxyacyl-CoA dehydrogenase (3-oxo-cis-tetradec-7-enoyl-CoA) | NAD [peroxisome] + (R)-3-hydroxy-cis-tetradec-7-enoyl-CoA [peroxisome] + 0.375386 prot_F2Z6I5 [cytoplasm] => H+_p+1 [peroxisome] + NADH [peroxisome] + 3-oxo-cis-tetradec-7-enoyl-CoA [peroxisome] | several | - | YALI0E15378g | -
acetyl-CoA C-acyltransferase (cis-dodec-5-enoyl-CoA) | 3-oxo-cis-tetradec-7-enoyl-CoA [peroxisome] + CoA [peroxisome] + 1.86259 prot_Q05493 [cytoplasm] => cis-dodec-5-enoyl-CoA [peroxisome] + acetyl-CoA [peroxisome] | several | - | YALI0E18568g | -
acyl-CoA oxidase (cis-dodec-5-enoyl-CoA) | cis-dodec-5-enoyl-CoA [peroxisome] + oxygen [peroxisome] + 2.54466 prot_O74935 [cytoplasm] => trans-2,cis-5-dodecadienoyl-CoA [peroxisome] + hydrogen peroxide [peroxisome] | several | - | YALI0F10857g | -
2-enoyl-CoA hydratase (3-hydroxy-cis-dodec-5-enoyl-CoA) | trans-2,cis-5-dodecadienoyl-CoA [peroxisome] + H2O [peroxisome] + 0.375386 prot_F2Z6I5 [cytoplasm] => (R)-3-hydroxy-cis-dodec-5-enoyl-CoA [peroxisome] | several | - | YALI0E15378g | -
3-hydroxyacyl-CoA dehydrogenase (3-oxo-cis-dodec-5-enoyl-CoA) | NAD [peroxisome] + (R)-3-hydroxy-cis-dodec-5-enoyl-CoA [peroxisome] + 0.375386 prot_F2Z6I5 [cytoplasm] => H+_p+1 [peroxisome] + NADH [peroxisome] + 3-oxo-cis-dodec-5-enoyl-CoA [peroxisome] | several | - | YALI0E15378g | -
acetyl-CoA C-acyltransferase (cis-dec-3-enoyl-CoA) | 3-oxo-cis-dodec-5-enoyl-CoA [peroxisome] + CoA [peroxisome] + 1.86259 prot_Q05493 [cytoplasm] => cis-dec-3-enoyl-CoA [peroxisome] + acetyl-CoA [peroxisome] | several | - | YALI0E18568g | -
delta3,delta2-enoyl-CoA isomerase (cis-dec-3-enoyl-CoA) | cis-dec-3-enoyl-CoA [peroxisome] + 0.00182455 prot_Q6CF43 [cytoplasm] => trans-dec-2-enoyl-CoA [peroxisome] | several | - | YALI0B10406g | -
delta3,delta2-enoyl-CoA isomerase (trans-2,cis-5-dodecadienoyl-CoA) | trans-2,cis-5-dodecadienoyl-CoA [peroxisome] + 0.00182455 prot_Q6CF43 [cytoplasm] => trans-3,cis-5-dodecadienoyl-CoA [peroxisome] | several | - | YALI0B10406g | -
delta(3,5)-delta(2,4)-dienoyl-CoA isomerase (trans-3,cis-5-dodecadienoyl-CoA) | trans-3,cis-5-dodecadienoyl-CoA [peroxisome] + 0.00182455 prot_Q6CF43 [cytoplasm] => trans-2,trans-4-dodecadienoyl-CoA [peroxisome] | several | - | YALI0B10406g | -
acyl-CoA oxidase (cis-dodec-5-enoyl-CoA) | cis-dodec-5-enoyl-CoA + oxygen => trans-2,cis-5-dodecadienoyl-CoA + hydrogen peroxide | peroxisome | - | YALI0D27654g | -
acyl-CoA oxidase (cis-dodec-5-enoyl-CoA) | cis-dodec-5-enoyl-CoA [peroxisome] + oxygen [peroxisome] + 2.53363 prot_F2Z630 [cytoplasm] => trans-2,cis-5-dodecadienoyl-CoA [peroxisome] + hydrogen peroxide [peroxisome] | several | - | YALI0C23859g | -
acyl-CoA oxidase (cis-tetradec-7-enoyl-CoA) | cis-tetradec-7-enoyl-CoA + oxygen => trans-2,cis-7-tetradecadienoyl-CoA + hydrogen peroxide | peroxisome | - | YALI0D27654g | -
acyl-CoA oxidase (cis-tetradec-7-enoyl-CoA) | cis-tetradec-7-enoyl-CoA [peroxisome] + oxygen [peroxisome] + 2.53363 prot_F2Z630 [cytoplasm] => trans-2,cis-7-tetradecadienoyl-CoA [peroxisome] + hydrogen peroxide [peroxisome] | several | - | YALI0C23859g | -
acyl-CoA oxidase (palmitoleoyl-CoA) | palmitoleoyl-CoA + oxygen => trans-2,cis-9-hexadecadienoyl-CoA + hydrogen peroxide | peroxisome | - | YALI0D27654g | -
acyl-CoA oxidase (palmitoleoyl-CoA) | palmitoleoyl-CoA [peroxisome] + oxygen [peroxisome] + 2.37085 prot_F2Z630 [cytoplasm] => trans-2,cis-9-hexadecadienoyl-CoA [peroxisome] + hydrogen peroxide [peroxisome] | several | - | YALI0C23859g | -
fatty-acid--CoA ligase (octadecanoate), peroxisome | CoA [peroxisome] + ATP [peroxisome] + stearate [peroxisome] + 28.6162 prot_Q6C5Q8 [cytoplasm] => stearoyl-CoA [peroxisome] + AMP [peroxisome] + diphosphate [peroxisome] | several | - | YALI0E16016g | -
fatty-acid--CoA ligase (octadecenoate), peroxisome | oleate [peroxisome] + CoA [peroxisome] + ATP [peroxisome] + 26.5543 prot_Q6C5Q8 [cytoplasm] => oleoyl-CoA [peroxisome] + AMP [peroxisome] + diphosphate [peroxisome] | several | - | YALI0E16016g | -
acyl-CoA oxidase (oleoyl-CoA) | oleoyl-CoA [peroxisome] + oxygen [peroxisome] + 2.36514 prot_O74935 [cytoplasm] => trans-2,cis-9-octadecadienoyl-CoA [peroxisome] + hydrogen peroxide [peroxisome] | several | - | YALI0F10857g | -
2-enoyl-CoA hydratase (3-hydroxy-cis-octadec-9-enoyl-CoA) | trans-2,cis-9-octadecadienoyl-CoA [peroxisome] + H2O [peroxisome] + 0.375386 prot_F2Z6I5 [cytoplasm] => (R)-3-hydroxy-cis-octadec-9-enoyl-CoA [peroxisome] | several | - | YALI0E15378g | -
3-hydroxyacyl-CoA dehydrogenase (3-oxo-cis-octadec-9-enoyl-CoA) | NAD [peroxisome] + (R)-3-hydroxy-cis-octadec-9-enoyl-CoA [peroxisome] + 0.375386 prot_F2Z6I5 [cytoplasm] => H+_p+1 [peroxisome] + NADH [peroxisome] + 3-oxo-cis-octadec-9-enoyl-CoA [peroxisome] | several | - | YALI0E15378g | -
acetyl-CoA C-acyltransferase (cis-hexadec-7-enoyl-CoA) | 3-oxo-cis-octadec-9-enoyl-CoA [peroxisome] + CoA [peroxisome] + 1.86259 prot_Q05493 [cytoplasm] => cis-hexadec-7-enoyl-CoA [peroxisome] + acetyl-CoA [peroxisome] | several | - | YALI0E18568g | -
acyl-CoA oxidase (cis-hexadec-7-enoyl-CoA) | cis-hexadec-7-enoyl-CoA [peroxisome] + oxygen [peroxisome] + 2.88902 prot_O74935 [cytoplasm] => trans-2,cis-7-hexadecadienoyl-CoA [peroxisome] + hydrogen peroxide [peroxisome] | several | - | YALI0F10857g | -
2-enoyl-CoA hydratase (3-hydroxy-cis-hexadec-7-enoyl-CoA) | trans-2,cis-7-hexadecadienoyl-CoA [peroxisome] + H2O [peroxisome] + 0.375386 prot_F2Z6I5 [cytoplasm] => (R)-3-hydroxy-cis-hexadec-7-enoyl-CoA [peroxisome] | several | - | YALI0E15378g | -
3-hydroxyacyl-CoA dehydrogenase (3-oxo-cis-hexadec-7-enoyl-CoA) | NAD [peroxisome] + (R)-3-hydroxy-cis-hexadec-7-enoyl-CoA [peroxisome] + 0.375386 prot_F2Z6I5 [cytoplasm] => H+_p+1 [peroxisome] + NADH [peroxisome] + 3-oxo-cis-hexadec-7-enoyl-CoA [peroxisome] | several | - | YALI0E15378g | -
acetyl-CoA C-acyltransferase (cis-tetradec-5-enoyl-CoA) | 3-oxo-cis-hexadec-7-enoyl-CoA [peroxisome] + CoA [peroxisome] + 1.86259 prot_Q05493 [cytoplasm] => cis-tetradec-5-enoyl-CoA [peroxisome] + acetyl-CoA [peroxisome] | several | - | YALI0E18568g | -
acyl-CoA oxidase (cis-tetradec-5-enoyl-CoA) | cis-tetradec-5-enoyl-CoA [peroxisome] + oxygen [peroxisome] + 2.28537 prot_O74935 [cytoplasm] => trans-2,cis-5-tetradecadienoyl-CoA [peroxisome] + hydrogen peroxide [peroxisome] | several | - | YALI0F10857g | -
2-enoyl-CoA hydratase (3-hydroxy-cis-tetradec-5-enoyl-CoA) | trans-2,cis-5-tetradecadienoyl-CoA [peroxisome] + H2O [peroxisome] + 0.375386 prot_F2Z6I5 [cytoplasm] => (R)-3-hydroxy-cis-tetradec-5-enoyl-CoA [peroxisome] | several | - | YALI0E15378g | -
3-hydroxyacyl-CoA dehydrogenase (3-oxo-cis-tetradec-5-enoyl-CoA) | NAD [peroxisome] + (R)-3-hydroxy-cis-tetradec-5-enoyl-CoA [peroxisome] + 0.375386 prot_F2Z6I5 [cytoplasm] => H+_p+1 [peroxisome] + NADH [peroxisome] + 3-oxo-cis-tetradec-5-enoyl-CoA [peroxisome] | several | - | YALI0E15378g | -
acetyl-CoA C-acyltransferase (cis-dodec-3-enoyl-CoA) | 3-oxo-cis-tetradec-5-enoyl-CoA [peroxisome] + CoA [peroxisome] + 1.86259 prot_Q05493 [cytoplasm] => cis-dodec-3-enoyl-CoA [peroxisome] + acetyl-CoA [peroxisome] | several | - | YALI0E18568g | -
delta3,delta2-enoyl-CoA isomerase (cis-dodec-3-enoyl-CoA) | cis-dodec-3-enoyl-CoA [peroxisome] + 0.881071 prot_Q6CF43 [cytoplasm] => trans-dodec-2-enoyl-CoA [peroxisome] | several | - | YALI0B10406g | -
delta3,delta2-enoyl-CoA isomerase (trans-2,cis-5-tetradecadienoyl-CoA) | trans-2,cis-5-tetradecadienoyl-CoA [peroxisome] + 0.00182455 prot_Q6CF43 [cytoplasm] => trans-3,cis-5-tetradecadienoyl-CoA [peroxisome] | several | - | YALI0B10406g | -
delta(3,5)-delta(2,4)-dienoyl-CoA isomerase (trans-3,cis-5-tetradecadienoyl-CoA) | trans-3,cis-5-tetradecadienoyl-CoA [peroxisome] + 0.00182455 prot_Q6CF43 [cytoplasm] => trans-2,trans-4-tetradecadienoyl-CoA [peroxisome] | several | - | YALI0B10406g | -
acyl-CoA oxidase (cis-tetradec-5-enoyl-CoA) | cis-tetradec-5-enoyl-CoA + oxygen => trans-2,cis-5-tetradecadienoyl-CoA + hydrogen peroxide | peroxisome | - | YALI0D27654g | -
acyl-CoA oxidase (cis-tetradec-5-enoyl-CoA) | cis-tetradec-5-enoyl-CoA [peroxisome] + oxygen [peroxisome] + 2.34025 prot_F2Z630 [cytoplasm] => trans-2,cis-5-tetradecadienoyl-CoA [peroxisome] + hydrogen peroxide [peroxisome] | several | - | YALI0C23859g | -
acyl-CoA oxidase (cis-hexadec-7-enoyl-CoA) | cis-hexadec-7-enoyl-CoA + oxygen => trans-2,cis-7-hexadecadienoyl-CoA + hydrogen peroxide | peroxisome | - | YALI0D27654g | -
acyl-CoA oxidase (cis-hexadec-7-enoyl-CoA) | cis-hexadec-7-enoyl-CoA [peroxisome] + oxygen [peroxisome] + 2.90487 prot_F2Z630 [cytoplasm] => trans-2,cis-7-hexadecadienoyl-CoA [peroxisome] + hydrogen peroxide [peroxisome] | several | - | YALI0C23859g | -
acyl-CoA oxidase (oleoyl-CoA) | oleoyl-CoA + oxygen => trans-2,cis-9-octadecadienoyl-CoA + hydrogen peroxide | peroxisome | - | YALI0D27654g | -
acyl-CoA oxidase (oleoyl-CoA) | oleoyl-CoA [peroxisome] + oxygen [peroxisome] + 2.39529 prot_F2Z630 [cytoplasm] => trans-2,cis-9-octadecadienoyl-CoA [peroxisome] + hydrogen peroxide [peroxisome] | several | - | YALI0C23859g | -
fatty-acid--CoA ligase (arachidate), cell envelope | CoA [cell envelope] + arachidate [cell envelope] + ATP [cell envelope] + 0.824184 prot_Q6C8Q3 [cytoplasm] => AMP [cell envelope] + diphosphate [cell envelope] + icosanoyl-CoA [cell envelope] | several | - | YALI0D17864g | -
fatty-acid--CoA ligase (behenate), cell envelope | CoA [cell envelope] + behenate [cell envelope] + ATP [cell envelope] + 0.824184 prot_Q6C8Q3 [cytoplasm] => AMP [cell envelope] + diphosphate [cell envelope] + docosanoyl-CoA [cell envelope] | several | - | YALI0D17864g | -
fatty-acid--CoA ligase (lignoceric acid), cell envelope | CoA [cell envelope] + lignoceric acid [cell envelope] + ATP [cell envelope] + 0.824184 prot_Q6C8Q3 [cytoplasm] => AMP [cell envelope] + diphosphate [cell envelope] + tetracosanoyl-CoA [cell envelope] | several | - | YALI0D17864g | -
fatty-acid--CoA ligase (cerotic acid), cell envelope | CoA [cell envelope] + cerotic acid [cell envelope] + ATP [cell envelope] + 0.824184 prot_Q6C8Q3 [cytoplasm] => AMP [cell envelope] + diphosphate [cell envelope] + hexacosanoyl-CoA [cell envelope] | several | - | YALI0D17864g | -
fatty-acid--CoA ligase (behenate), ER membrane | ATP [endoplasmic reticulum membrane] + behenate [endoplasmic reticulum membrane] + CoA [endoplasmic reticulum membrane] + 0.824184 prot_Q6C8Q3 [cytoplasm] => docosanoyl-CoA [endoplasmic reticulum membrane] + AMP [endoplasmic reticulum membrane] + diphosphate [endoplasmic reticulum membrane] | several | - | YALI0D17864g | -
fatty-acid--CoA ligase (lignoceric acid), ER membrane | ATP [endoplasmic reticulum membrane] + lignoceric acid [endoplasmic reticulum membrane] + CoA [endoplasmic reticulum membrane] + 0.824184 prot_Q6C8Q3 [cytoplasm] => tetracosanoyl-CoA [endoplasmic reticulum membrane] + AMP [endoplasmic reticulum membrane] + diphosphate [endoplasmic reticulum membrane] | several | - | YALI0D17864g | -
fatty-acid--CoA ligase (cerotic acid), ER membrane | ATP [endoplasmic reticulum membrane] + cerotic acid [endoplasmic reticulum membrane] + CoA [endoplasmic reticulum membrane] + 0.824184 prot_Q6C8Q3 [cytoplasm] => hexacosanoyl-CoA [endoplasmic reticulum membrane] + AMP [endoplasmic reticulum membrane] + diphosphate [endoplasmic reticulum membrane] | several | - | YALI0D17864g | -
fatty-acid--CoA ligase (behenate), lipid particle | ATP [lipid particle] + behenate [lipid particle] + CoA [lipid particle] + 0.824184 prot_Q6C8Q3 [cytoplasm] => AMP [lipid particle] + docosanoyl-CoA [lipid particle] + diphosphate [lipid particle] | several | - | YALI0D17864g | -
fatty-acid--CoA ligase (lignoceric acid), lipid particle | ATP [lipid particle] + lignoceric acid [lipid particle] + CoA [lipid particle] + 0.824184 prot_Q6C8Q3 [cytoplasm] => AMP [lipid particle] + tetracosanoyl-CoA [lipid particle] + diphosphate [lipid particle] | several | - | YALI0D17864g | -
fatty-acid--CoA ligase (cerotic acid), lipid particle | ATP [lipid particle] + cerotic acid [lipid particle] + CoA [lipid particle] + 0.824184 prot_Q6C8Q3 [cytoplasm] => AMP [lipid particle] + hexacosanoyl-CoA [lipid particle] + diphosphate [lipid particle] | several | - | YALI0D17864g | -
acyl-CoA oxidase (octanoyl-CoA) | octanoyl-CoA [peroxisome] + oxygen [peroxisome] + 1.12581 prot_O74936 [cytoplasm] => trans-oct-2-enoyl-CoA [peroxisome] + hydrogen peroxide [peroxisome] | several | - | YALI0D24750g | -
2-enoyl-CoA hydratase (3-hydroxyoctanoyl-CoA) | trans-oct-2-enoyl-CoA [peroxisome] + H2O [peroxisome] + 1.93678 prot_F2Z6I5 [cytoplasm] => (R)-3-hydroxyoctanoyl-CoA [peroxisome] | several | - | YALI0E15378g | -
3-hydroxyacyl-CoA dehydrogenase (3-oxooctanoyl-CoA) | NAD [peroxisome] + (R)-3-hydroxyoctanoyl-CoA [peroxisome] + 2.12462 prot_F2Z6I5 [cytoplasm] => H+_p+1 [peroxisome] + NADH [peroxisome] + 3-oxooctanoyl-CoA [peroxisome] | several | - | YALI0E15378g | -
acetyl-CoA C-acyltransferase (hexanoyl-CoA) | 3-oxooctanoyl-CoA [peroxisome] + CoA [peroxisome] + 1.86259 prot_Q05493 [cytoplasm] => hexanoyl-CoA [peroxisome] + acetyl-CoA [peroxisome] | several | - | YALI0E18568g | -
acyl-CoA oxidase (hexanoyl-CoA) | hexanoyl-CoA [peroxisome] + oxygen [peroxisome] + 1.07851 prot_O74936 [cytoplasm] => trans-hex-2-enoyl-CoA [peroxisome] + hydrogen peroxide [peroxisome] | several | - | YALI0D24750g | -
2-enoyl-CoA hydratase (3-hydroxyhexanoyl-CoA) | trans-hex-2-enoyl-CoA [peroxisome] + H2O [peroxisome] + 1.88448 prot_F2Z6I5 [cytoplasm] => (R)-3-hydroxyhexanoyl-CoA [peroxisome] | several | - | YALI0E15378g | -
3-hydroxyacyl-CoA dehydrogenase (3-oxohexanoyl-CoA) | NAD [peroxisome] + (R)-3-hydroxyhexanoyl-CoA [peroxisome] + 2.76748 prot_F2Z6I5 [cytoplasm] => H+_p+1 [peroxisome] + NADH [peroxisome] + 3-oxohexanoyl-CoA [peroxisome] | several | - | YALI0E15378g | -
acetyl-CoA C-acyltransferase (butanoyl-CoA) | 3-oxohexanoyl-CoA [peroxisome] + CoA [peroxisome] + 1.86259 prot_Q05493 [cytoplasm] => butanoyl-CoA [peroxisome] + acetyl-CoA [peroxisome] | several | - | YALI0E18568g | -
acyl-CoA oxidase (butanoyl-CoA) | butanoyl-CoA [peroxisome] + oxygen [peroxisome] + 1.03391 prot_O74936 [cytoplasm] => trans-but-2-enoyl-CoA [peroxisome] + hydrogen peroxide [peroxisome] | several | - | YALI0D24750g | -
2-enoyl-CoA hydratase (3-hydroxybutanoyl-CoA) | trans-but-2-enoyl-CoA [peroxisome] + H2O [peroxisome] + 1.53565 prot_F2Z6I5 [cytoplasm] => (R)-3-hydroxybutanoyl-CoA [peroxisome] | several | - | YALI0E15378g | -
3-hydroxyacyl-CoA dehydrogenase (3-oxobutanoyl-CoA) | NAD [peroxisome] + (R)-3-hydroxybutanoyl-CoA [peroxisome] + 2.11097 prot_F2Z6I5 [cytoplasm] => H+_p+1 [peroxisome] + NADH [peroxisome] + acetoacetyl-CoA [peroxisome] | several | - | YALI0E15378g | -
acetyl-CoA C-acyltransferase (acetyl-CoA) | acetoacetyl-CoA [peroxisome] + CoA [peroxisome] + 0.808164 prot_Q05493 [cytoplasm] => 2 acetyl-CoA [peroxisome] | several | - | YALI0E18568g | -
acyl-CoA oxidase (butanoyl-CoA) | butanoyl-CoA + oxygen => trans-but-2-enoyl-CoA + hydrogen peroxide | peroxisome | - | YALI0D27654g | -
acyl-CoA oxidase (butanoyl-CoA) | butanoyl-CoA [peroxisome] + oxygen [peroxisome] + 2.17278 prot_F2Z630 [cytoplasm] => trans-but-2-enoyl-CoA [peroxisome] + hydrogen peroxide [peroxisome] | several | - | YALI0C23859g | -
acyl-CoA oxidase (hexanoyl-CoA) | hexanoyl-CoA + oxygen => trans-hex-2-enoyl-CoA + hydrogen peroxide | peroxisome | - | YALI0D27654g | -
acyl-CoA oxidase (hexanoyl-CoA) | hexanoyl-CoA [peroxisome] + oxygen [peroxisome] + 2.19518 prot_F2Z630 [cytoplasm] => trans-hex-2-enoyl-CoA [peroxisome] + hydrogen peroxide [peroxisome] | several | - | YALI0C23859g | -
acyl-CoA oxidase (octanoyl-CoA) | octanoyl-CoA + oxygen => trans-oct-2-enoyl-CoA + hydrogen peroxide | peroxisome | - | YALI0D27654g | -
acyl-CoA oxidase (octanoyl-CoA) | octanoyl-CoA [peroxisome] + oxygen [peroxisome] + 2.23341 prot_F2Z630 [cytoplasm] => trans-oct-2-enoyl-CoA [peroxisome] + hydrogen peroxide [peroxisome] | several | - | YALI0C23859g | -
glutaryl-CoA dehydrogenase | glutaryl-CoA [mitochondrion] + FAD [mitochondrion] + 5.17971 prot_Q6C3M8 [cytoplasm] + 2.22367 prot_Q6C5L8 [cytoplasm] + 2.41774 prot_Q6C8C6 [cytoplasm] => crotonoyl-CoA [mitochondrion] + CO2 [mitochondrion] + FADH2 [mitochondrion] | several | - | YALI0E33517g and YALI0E16929g and YALI0D20768g | -

Subsystem: Fatty acid degradation